79880.20 (emmamglass/ProbioticsAndWomensHealth): Lysine biosynthesis
Organism: Shouchella clausii
12 reactions and 35 genes.
The model file names no subsystems; reactions are grouped by the subsystem or pathway that their identifiers have in BiGG, VMH, KEGG or MetaCyc, so a group may be only a fragment of its pathway.
The model names genes by KEGG entries, such as bsy:I653_04775. These are probably homologs, not this organism's own genes.

reaction | equation | compartment | EC | gene rule | PMID
2-Aminoadipic Aminotransferase | 2-Oxoglutarate + L-2-Aminoadipate <=> L-Glutamate + 2-Oxoadipate | cytosol | 2.6.1.39 | bsy:I653_04775 or has:Halsa_2304 or pasa:BAOM_4979 or bcl:ABC1503 or lef:LJPFL01_3172 or bpro:PMF13cell1_04093 or sti:Sthe_2225 or cthd:CDO33_18285 or mas:Mahau_2250 or pft:JBW_04222 | -
N-Succinyl-L-2,6-Diaminoheptanedioate:2-Oxoglutarate Amino-Transferase | 2-Oxoglutarate + N-Succinyl-L-2,6-diaminopimelate <=> N-Succinyl-L-2-amino-6-oxopimelate + L-Glutamate | cytosol | 2.6.1.17 | bcl:ABC2555 or bcl:ABC2432 | -
Acetyl-L,L-diaminopimelate aminotransferase | N-acetyl-LL-2,6-diaminopimelate + 2-Oxoglutarate <=> L-Glutamate + L-2-Acetamido-6-oxopimelate | cytosol | 2.6.1.- | rue:DT065_02520 | -
Acetyl-CoA:L-2,3,4,5-tetrahydrodipicolinate N2-acetyltransferase | tetrahydrodipicolinate + H2O + Acetyl-CoA <=> L-2-Acetamido-6-oxopimelate + CoA | cytosol | 2.3.1.89 | fre:Franean1_5884 or bcl:ABC2433 | -
N-Succinyl-LL-2,6-diaminoheptanedioate amidohydrolase | N-Succinyl-L-2,6-diaminopimelate + H2O <=> Succinate + LL-2,6-Diaminopimelate | cytosol | 3.5.1.18 | bcl:ABC0570 or stea:C0679_03405 or paut:Pdca_36000 or bcl:ABC3512 or scp:HMPREF0833_11083 or bpf:BpOF4_10250 or lacy:A4V08_35160 or sik:K710_1617 | -
DAPE | LL-2,6-Diaminopimelate <=> meso-2,6-Diaminopimelate | cytosol | 5.1.1.7 | bcl:ABC2934 or msi:Msm_1372 | -
Udp-N-Acetylmuramoyl-L-Alanyl-D-Glutamate:(L)-Meso-2,6-Diaminoheptanedioate Gamma-Ligase (Adp-Forming) | meso-2,6-Diaminopimelate + UDP-N-acetylmuramoyl-L-alanyl-D-glutamate + ATP => UDP-N-acetylmuramoyl-L-alanyl-D-gamma-glutamyl-meso-2-6-diaminopimelate + ADP + Phosphate + H+ | cytosol | 6.3.2.13 | bcl:ABC3462 or bcl:ABC2360 | -
UDP-N-acetylmuramoyl-L-alanyl-D-glutamyl-meso-2,6-diaminopimeloyl-D-alanyl-D-alanine synthetase | ATP + Ala-Ala + UDP-N-acetylmuramoyl-L-alanyl-D-gamma-glutamyl-meso-2-6-diaminopimelate <=> UDP-N-acetylmuramoyl-L-alanyl-D-glutamyl-6-carboxy-L-lysyl-D-alanyl- D-alanine + ADP + Phosphate + H+ | cytosol | 6.3.2.10, 6.3.2.15 | hmo:HM1_1592 or bcl:ABC2359 or halk:CUU95_12670 or slac:SKTS_14590 | -
DAP-decarboxylase | H+ + meso-2,6-Diaminopimelate => L-Lysine + CO2 | cytosol | 4.1.1.20 | bbk:BARBAKC583_0757 or bcl:ABC1801 | -
N6-Acetyl-LL-2,6-diaminoheptanedioate amidohydrolase | N-acetyl-LL-2,6-diaminopimelate + H2O <=> LL-2,6-Diaminopimelate + Acetate | cytosol | 3.5.1.47 | bcl:ABC2431 | -
(S)-2,3,4,5-tetrahydropyridine-2,6-dicarboxylate:NAD(P)+ oxidoreductase | NAD + tetrahydrodipicolinate <=> Dihydrodipicolinate + NADH + H+ | cytosol | 1.3.1.26 | bcl:ABC1916 | -
(S)-2,3,4,5-tetrahydropyridine-2,6-dicarboxylate:NAD(P)+ oxidoreductase | NADP + tetrahydrodipicolinate <=> NADPH + H+ + Dihydrodipicolinate | cytosol | 1.3.1.26 | bcl:ABC1916 | -

Genes: bsy:I653_04775, has:Halsa_2304, pasa:BAOM_4979, bcl:ABC1503, lef:LJPFL01_3172, bpro:PMF13cell1_04093, sti:Sthe_2225, cthd:CDO33_18285, mas:Mahau_2250, pft:JBW_04222, bcl:ABC3462, bcl:ABC2360, bcl:ABC0570, stea:C0679_03405, paut:Pdca_36000, bcl:ABC3512, scp:HMPREF0833_11083, bpf:BpOF4_10250, lacy:A4V08_35160, sik:K710_1617, bcl:ABC2555, bcl:ABC2432, bbk:BARBAKC583_0757, bcl:ABC1801, hmo:HM1_1592, bcl:ABC2359, halk:CUU95_12670, slac:SKTS_14590, fre:Franean1_5884, bcl:ABC2433, bcl:ABC2934, msi:Msm_1372, bcl:ABC1916, rue:DT065_02520, bcl:ABC2431